Fatty acid activation in an organism or community that the file does not name
Subsystem of P3_E10 (Mvgnu/glyclact), a genome-scale metabolic model of an organism or community that the file does not name. It holds 5 reactions and 2 genes.
The model file names no subsystems; reactions are grouped by the subsystem or pathway that their identifiers have in BiGG, VMH, KEGG or MetaCyc, so a group may be only a fragment of its pathway.

1. Fatty acid  CoA ligase  hexadecanoate, EC 6.2.1.3
   ATP + CoA + Hexadecanoate (n-C16:0) => AMP + Palmitoyl-CoA (n-C16:0CoA) + Diphosphate  (cytosol)
   Genes: CIOKGNMK_00279 or CIOKGNMK_01420

2. Fatty acid  CoA ligase  hexadecenoate
   ATP + CoA + Hexadecenoate (n-C16:1) => AMP + Hexadecenoyl-CoA (n-C16:1CoA) + Diphosphate  (cytosol)
   Genes: CIOKGNMK_01420

3. Fatty acid  CoA ligase  octadecanoate, EC 6.2.1.3
   ATP + CoA + Octadecanoate (n-C18:0) => AMP + Diphosphate + Stearoyl-CoA (n-C18:0CoA)  (cytosol)
   Genes: CIOKGNMK_01420

4. Fatty acid  CoA ligase  octadecenoate
   ATP + CoA + Octadecenoate (n-C18:1) => AMP + Octadecenoyl-CoA (n-C18:1CoA) + Diphosphate  (cytosol)
   Genes: CIOKGNMK_01420

5. Fatty-acid--CoA ligase (octanoate), EC 6.2.1.3
   ATP + CoA + Octanoate (n-C8:0) => AMP + Octanoyl-CoA (n-C8:0CoA) + Diphosphate  (cytosol)
   Genes: CIOKGNMK_00279 or CIOKGNMK_01420